One subsystem of Path2Models BMID000000141636, a genome-scale metabolic model of Streptococcus pneumoniae (strain CGSP14): 23 reactions and 14 genes.
The model assigns no subsystems; reactions are grouped by the KEGG pathway of their KEGG reaction, so a group may be only a fragment of its pathway. Arrows are two-way because the pipeline did not curate directions.

reaction | equation | compartment | EC | gene rule | PMID
R03898 | H2O + citraconate(2-) ⇌ D-erythro-3-methylmalate(2-) | intracellular | 4.2.1.35 | SPCG_1048 | -
(2R,3S)-3-methylmalate:NAD+ oxidoreductase | NADH(2-) + CO(2) + 2-oxobutanoate ⇌ D-erythro-3-methylmalate(2-) + NAD(+) | intracellular | 1.1.1.85, 1.1.1.n5 | SPCG_1046 | -
3-Isopropylmalate:NAD+ oxidoreductase | H(+) + NADH(2-) + (2S)-2-isopropyl-3-oxosuccinate(2-) ⇌ NAD(+) + (2R,3S)-3-isopropylmalate(2-) | intracellular | 1.1.1.85 | SPCG_1046 | -
3-Isopropylmalate hydro-lyase | (2R,3S)-3-isopropylmalate(2-) ⇌ 2-isopropylmaleate(2-) + H2O | intracellular | 4.2.1.33 | SPCG_1048 | -
2-Isopropylmalate hydro-lyase | (2S)-2-isopropylmalate(2-) ⇌ 2-isopropylmaleate(2-) + H2O | intracellular | 4.2.1.33 | SPCG_1048 | -
L-leucine:NAD+ oxidoreductase (deaminating) | H(+) + NADH(2-) + NH4(+) + 4-methyl-2-oxopentanoate ⇌ L-leucine zwitterion + H2O + NAD(+) | intracellular | 1.4.1.9 | SPCG_0800 | -
L-Leucine:2-oxoglutarate aminotransferase | 4-methyl-2-oxopentanoate + L-glutamate ⇌ L-leucine zwitterion + 2-oxoglutarate | intracellular | 2.6.1.42, 2.6.1.6, 2.6.1.67 | SPCG_0800 or MetaCyc_GI38_806_MONOMER | -
L-Valine:2-oxoglutarate aminotransferase | 3-methyl-2-oxobutanoate + L-glutamate ⇌ L-valine zwitterion + 2-oxoglutarate | intracellular | 2.6.1.42, 2.6.1.6 | SPCG_0800 or SPCG_1959 or MetaCyc_GI38_806_MONOMER | -
L-Isoleucine:2-oxoglutarate aminotransferase | 2-oxoglutarate + L-isoleucine zwitterion ⇌ (S)-3-methyl-2-oxovalerate + L-glutamate | intracellular | 2.6.1.42, 2.6.1.67 | SPCG_0800 or MetaCyc_GI38_806_MONOMER | -
(R)-2,3-Dihydroxy-3-methylpentanoate hydro-lyase | H2O + (S)-3-methyl-2-oxovalerate ⇌ (2R,3R)-2,3-dihydroxy-3-methylpentanoate | intracellular | 4.2.1.9 | SPCG_2095 or MetaCyc_GI38_2162_MONOMER | -
(R)-2,3-Dihydroxy-3-methylpentanoate:NADP+ oxidoreductase (isomerizing) | H(+) + (R)-3-hydroxy-3-methyl-2-oxopentanoate + NADPH ⇌ (2R,3R)-2,3-dihydroxy-3-methylpentanoate + NADP(+) | intracellular | 1.1.1.86 | SPCG_0441 | -
(R)-2,3-Dihydroxy-3-methylbutanoate:NADP+ oxidoreductase (isomerizing) | H(+) + 3-hydroxy-3-methyl-2-oxobutanoate + NADPH ⇌ NADP(+) + 2,3-dihydroxy-3-methylbutanoate | intracellular | 1.1.1.86 | SPCG_0441 | -
2,3-Dihydroxy-3-methylbutanoate hydro-lyase | 2,3-dihydroxy-3-methylbutanoate ⇌ H2O + 3-methyl-2-oxobutanoate | intracellular | 4.2.1.9 | SPCG_2095 or MetaCyc_GI38_2162_MONOMER | -
L-Valine:pyruvate aminotransferase | 3-methyl-2-oxobutanoate + L-alanine zwitterion ⇌ L-valine zwitterion + pyruvate | intracellular | 2.6.1.66 | SPCG_1959 or SPCG_0800 | -
pyruvate:2-oxobutanoate acetaldehydetransferase (decarboxylating) | H(+) + 2-oxobutanoate + pyruvate ⇌ (S)-2-hydroxy-2-ethyl-3-oxobutanoate + CO(2) | intracellular | 2.2.1.6, 4.1.3.18 | SPCG_0439 or SPCG_0440 or MetaCyc_GI38_445_MONOMER or MetaCyc_GI38_446_MONOMER | -
(S)-2-Aceto-2-hydroxybutanoate:NADP+ oxidoreductase (isomerizing) | (S)-2-hydroxy-2-ethyl-3-oxobutanoate ⇌ (R)-3-hydroxy-3-methyl-2-oxopentanoate | intracellular | 1.1.1.86, 5.4.99.3 | SPCG_0441 | -
pyruvate:pyruvate acetaldehydetransferase (decarboxylating) | H(+) + 2 pyruvate ⇌ CO(2) + 2-acetyllactate | intracellular | 2.2.1.6, 4.1.3.18 | SPCG_0439 or SPCG_0440 or MetaCyc_GI38_445_MONOMER or MetaCyc_GI38_446_MONOMER | -
2-Acetolactate methylmutase | 3-hydroxy-3-methyl-2-oxobutanoate ⇌ 2-acetyllactate | intracellular | 1.1.1.86, 5.4.99.3 | SPCG_0441 | -
R01652 | H(+) + (2S)-2-isopropyl-3-oxosuccinate(2-) ⇌ CO(2) + 4-methyl-2-oxopentanoate | intracellular | 1.1.1.85 | SPCG_1046 | -
L-Valine:NAD+ oxidoreductase(deaminating) | H(+) + NADH(2-) + NH4(+) + 3-methyl-2-oxobutanoate ⇌ L-valine zwitterion + H2O + NAD(+) | intracellular | 1.4.1.23, 1.4.1.9 | SPCG_0800 or SPCG_1959 | -
L-Isoleucine:NAD+ oxidoreductase(deaminating) | H2O + L-isoleucine zwitterion + NAD(+) ⇌ H(+) + NADH(2-) + NH4(+) + (S)-3-methyl-2-oxovalerate | intracellular | 1.4.1.9 | SPCG_0800 | -
L-threonine ammonia-lyase (2-oxobutanoate-forming) | NH4(+) + 2-oxobutanoate ⇌ L-threonine zwitterion | intracellular | 4.3.1.19 | SPCG_0444 or MetaCyc_GI38_450_MONOMER | -
(R)-2-Methylmalate hydro-lyase | H2O + citraconate(2-) ⇌ D-citramalate(2-) | intracellular | 4.2.1.35 | SPCG_1048 | -

Subsystem: Valine, leucine and isoleucine biosynthesis